Pathway: Phenylalanine metabolism - Haemophilus influenzae 723
KEGG pathway hix00360
Organism: Haemophilus influenzae 723 (Prokaryotes > Bacteria > other Gammaproteobacteria > Haemophilus)
Genes are placed on KEGG's reference pathway by orthology. The organism may not use every step.
Class: Metabolism > Amino acid metabolism

[Reactions]
Phenylpyruvate <=> L-Phenylalanine. L-Phenylalanine + 2-Oxoglutarate <=> Phenylpyruvate + L-Glutamate (R00694, EC 2.6.1.1, 2.6.1.9). Catalysed by aspartate aminotransferase: aspC (NTHI723_00398); histidinol-phosphate aminotransferase: hisC2 (NTHI723_00479), hisC (NTHI723_01218).
